One subsystem of 1295140.4 (emmamglass/PATHGENN), a genome-scale metabolic model of Haemophilus influenzae CGSHiCZ412602: 6 reactions and 8 genes.
The model file names no subsystems; reactions are grouped by the subsystem or pathway that their identifiers have in BiGG, VMH, KEGG or MetaCyc, so a group may be only a fragment of its pathway.
Gene identifiers with a prefix, such as hia:H733_1202, appear to be sequence matches in KEGG and can belong to other species.

reaction | equation | compartment | EC | gene rule | PMID
Cytosol Aminopeptidase | R-S-Cysteinylglycine + H2O <-> Glycine + R-S-Alanine | cytosol | 3.4.11.1, 3.4.11.2, 3.4.11.23 | hia:H733_1202 or hia:H733_1570 or hia:H733_0582 or hia:H733_0780 or tid:Thein_1728 | -
L-cysteinylglycine dipeptidase | Cys-Gly + H2O <-> Glycine + L-Cysteine | cytosol | 3.4.11.1, 3.4.11.2, 3.4.11.23 | hia:H733_1202 or hia:H733_1570 or hia:H733_0582 or hia:H733_0780 or tid:Thein_1728 | -
S-adenosylmethioninamine:cadaverine 3-aminopropyltransferase | Cadaverine + S-Adenosylmethioninamine <-> Aminopropylcadaverine + H+ + 5-Methylthioadenosine | cytosol | 2.5.1.16 | asl:Aeqsu_0045 | -
Glutathione Reductase (Nadph) | Oxidized glutathione + NADPH + H+ <-> NADP + 2 GSH | cytosol | 1.6.4.2, 1.8.1.7 | hia:H733_0047 | -
gamma-L-Glutamyl-L-cysteinyl-glycine:spermidine ligase (ADP-forming) | ATP + GSH + Spermidine -> Glutathionylspermidine + ADP + Phosphate + H+ | cytosol | 6.3.1.8, 6.3.1.9 | azq:G3580_01035 | -
gamma-L-Glutamyl-L-cysteinyl-glycine:spermidine amidase | H2O + Glutathionylspermidine <-> GSH + Spermidine | cytosol | 3.5.1.-, 3.5.1.78 | azq:G3580_01035 | -

Genes: hia:H733_1202, hia:H733_1570, hia:H733_0582, hia:H733_0780, tid:Thein_1728, asl:Aeqsu_0045, hia:H733_0047, azq:G3580_01035

Subsystem: Glutathione metabolism